# Microbial metabolism in diverse environments - Buchnera aphidicola BCc
KEGG pathway bcc01120
Organism: Buchnera aphidicola BCc (Prokaryotes > Bacteria > Enterobacteria > Buchnera)
Projected from a reference pathway through KEGG orthologs, so not all of it need apply to this organism.
Class: Pathway map

Pentose phosphate pathway (Pentose phosphate cycle) (module M00004, complete in this genome)
1. beta-D-Glucose 6-phosphate <=> D-Glucono-1,5-lactone 6-phosphate. beta-D-Glucose 6-phosphate + NADP+ <=> D-Glucono-1,5-lactone 6-phosphate + NADPH + H+ (R02736, EC 1.1.1.363, 1.1.1.49). Catalysed by glucose-6-phosphate 1-dehydrogenase: zwf (BCc_199). Alternatively: beta-D-Glucose 6-phosphate + NAD+ <=> D-Glucono-1,5-lactone 6-phosphate + NADH + H+ (R10907, EC 1.1.1.363). Catalysed by glucose-6-phosphate 1-dehydrogenase: zwf.
2. D-Glucono-1,5-lactone 6-phosphate <=> 6-Phospho-D-gluconate. D-Glucono-1,5-lactone 6-phosphate + H2O <=> 6-Phospho-D-gluconate (R02035, EC 3.1.1.31). Catalysed by 6-phosphogluconolactonase: pgl (BCc_179).
3. 6-Phospho-D-gluconate <=> D-Ribulose 5-phosphate. 6-Phospho-D-gluconate + NADP+ <=> D-Ribulose 5-phosphate + CO2 + NADPH + H+ (R01528, EC 1.1.1.44). Catalysed by 6-phosphogluconate dehydrogenase: gnsD (BCc_071). Alternatively: 6-Phospho-D-gluconate + NAD+ <=> D-Ribulose 5-phosphate + CO2 + NADH + H+ (R10221, EC 1.1.1.343). Catalysed by 6-phosphogluconate dehydrogenase: gnsD.
4. D-Ribulose 5-phosphate <=> D-Xylulose 5-phosphate (R01529, EC 5.1.3.1). Catalysed by ribulose-phosphate 3-epimerase: rpe (BCc_351).
5. From the product of step 3: D-Ribulose 5-phosphate <=> D-Ribose 5-phosphate. D-Ribose 5-phosphate <=> D-Ribulose 5-phosphate (R01056, EC 5.3.1.6). Catalysed by ribose 5-phosphate isomerase A: rpiA (BCc_259).
6. D-Ribose 5-phosphate + D-Xylulose 5-phosphate <=> Sedoheptulose 7-phosphate + D-Glyceraldehyde 3-phosphate. Sedoheptulose 7-phosphate + D-Glyceraldehyde 3-phosphate <=> D-Ribose 5-phosphate + D-Xylulose 5-phosphate (R01641, EC 2.2.1.1). Catalysed by transketolase: tktB (BCc_058).
7. Sedoheptulose 7-phosphate + D-Glyceraldehyde 3-phosphate <=> D-Erythrose 4-phosphate + D-Fructose 6-phosphate (R08575, EC 2.2.1.2). Catalysed by transaldolase: talA (BCc_057).
8. D-Erythrose 4-phosphate + D-Xylulose 5-phosphate <=> D-Fructose 6-phosphate + D-Glyceraldehyde 3-phosphate. D-Fructose 6-phosphate + D-Glyceraldehyde 3-phosphate <=> D-Erythrose 4-phosphate + D-Xylulose 5-phosphate (R01067, EC 2.2.1.1). Catalysed by transketolase: tktB.
9. D-Fructose 6-phosphate <=> alpha-D-Glucose 6-phosphate. alpha-D-Glucose 6-phosphate <=> D-Fructose 6-phosphate (R13199, EC 5.3.1.9). Catalysed by glucose-6-phosphate isomerase: pgi (BCc_372).
10. alpha-D-Glucose 6-phosphate <=> beta-D-Glucose 6-phosphate (R02739, EC 5.3.1.9). Catalysed by glucose-6-phosphate isomerase: pgi.

Reductive pentose phosphate cycle (Calvin cycle) (module M00165, partly present)
1. CO2 + D-Ribulose 1,5-bisphosphate <=> 3-Phospho-D-glycerate. Reaction R00024. No gene is listed for this step.
2. 3-Phospho-D-glycerate <=> 3-Phospho-D-glyceroyl phosphate. ATP + 3-Phospho-D-glycerate <=> ADP + 3-Phospho-D-glyceroyl phosphate (R01512, EC 2.7.2.3). Catalysed by phosphoglycerate kinase: pgk (BCc_278).
3. 3-Phospho-D-glyceroyl phosphate <=> D-Glyceraldehyde 3-phosphate. D-Glyceraldehyde 3-phosphate + Orthophosphate + NAD+ <=> 3-Phospho-D-glyceroyl phosphate + NADH + H+ (R01061, EC 1.2.1.12). Catalysed by glyceraldehyde 3-phosphate dehydrogenase (phosphorylating): gapA (BCc_181).
4. D-Glyceraldehyde 3-phosphate <=> Glycerone phosphate (R01015, EC 5.3.1.1). Catalysed by triosephosphate isomerase (TIM): tpiA (BCc_188).
5. D-Glyceraldehyde 3-phosphate + Glycerone phosphate <=> D-Fructose 1,6-bisphosphate. D-Fructose 1,6-bisphosphate <=> Glycerone phosphate + D-Glyceraldehyde 3-phosphate (R01068, EC 4.1.2.13). Catalysed by fructose-bisphosphate aldolase, class II: fba (BCc_279).
6. D-Fructose 1,6-bisphosphate <=> D-Fructose 6-phosphate. Reaction R00762. No gene is listed for this step.
7. D-Fructose 6-phosphate + D-Glyceraldehyde 3-phosphate <=> D-Erythrose 4-phosphate + D-Xylulose 5-phosphate. Reaction R01067 (tktB), as in step 8 of module M00004.
8. D-Erythrose 4-phosphate + Glycerone phosphate <=> Sedoheptulose 1,7-bisphosphate. Sedoheptulose 1,7-bisphosphate <=> Glycerone phosphate + D-Erythrose 4-phosphate (R01829, EC 4.1.2.13). Catalysed by fructose-bisphosphate aldolase, class II: fba.
9. From the product of step 7: D-Erythrose 4-phosphate + D-Fructose 6-phosphate <=> Sedoheptulose 7-phosphate + D-Glyceraldehyde 3-phosphate. Reaction R08575 (talA), as in step 7 of module M00004.
10. From the product of step 8: Sedoheptulose 1,7-bisphosphate <=> Sedoheptulose 7-phosphate. Reaction R01845. No gene is listed for this step.
11. Sedoheptulose 7-phosphate + D-Glyceraldehyde 3-phosphate <=> D-Ribose 5-phosphate + D-Xylulose 5-phosphate. Reaction R01641 (tktB), as in step 6 of module M00004.
12. D-Ribose 5-phosphate <=> D-Ribulose 5-phosphate. Reaction R01056 (rpiA), as in step 5 of module M00004.
13. From the product of step 11: D-Xylulose 5-phosphate <=> D-Ribulose 5-phosphate. Reaction R01529 (rpe), as in step 4 of module M00004.
14. D-Ribulose 5-phosphate <=> D-Ribulose 1,5-bisphosphate. Reaction R01523. No gene is listed for this step.

Further reactions
* Glycine <=> L-Serine. 5,10-Methylenetetrahydrofolate + Glycine + H2O <=> Tetrahydrofolate + L-Serine (R00945, EC 2.1.2.1). Catalysed by glycine hydroxymethyltransferase: glyA (BCc_178).
* 2-Phospho-D-glycerate <=> Phosphoenolpyruvate. 2-Phospho-D-glycerate <=> Phosphoenolpyruvate + H2O (R00658, EC 4.2.1.11). Catalysed by enolase 1/2/3: eno (BCc_264).
* Acetate <=> Acetyl phosphate. ATP + Acetate <=> ADP + Acetyl phosphate (R00315, EC 2.7.2.1). Catalysed by acetate kinase: ackA (BCc_114).
* 10-Formyltetrahydrofolate <=> 5,10-Methenyltetrahydrofolate. 5,10-Methenyltetrahydrofolate + H2O <=> 10-Formyltetrahydrofolate + H+ (R01655, EC 3.5.4.9). Catalysed by methylenetetrahydrofolate dehydrogenase (NADP+) / methenyltetrahydrofolate cyclohydrolase: folD (BCc_305).
* 5,10-Methenyltetrahydrofolate <=> 5,10-Methylenetetrahydrofolate. 5,10-Methylenetetrahydrofolate + NADP+ <=> 5,10-Methenyltetrahydrofolate + NADPH (R01220, EC 1.5.1.5). Catalysed by methylenetetrahydrofolate dehydrogenase (NADP+) / methenyltetrahydrofolate cyclohydrolase: folD.
* 5,10-Methylenetetrahydrofolate <=> 5-Methyltetrahydrofolate. 5-Methyltetrahydrofolate + NAD+ <=> 5,10-Methylenetetrahydrofolate + NADH + H+ (R07168, EC 1.5.1.54). Catalysed by methylenetetrahydrofolate reductase (NADH): metF (BCc_030).
* L-Aspartate <=> 4-Phospho-L-aspartate. ATP + L-Aspartate <=> ADP + 4-Phospho-L-aspartate (R00480, EC 2.7.2.4). Catalysed by bifunctional aspartokinase / homoserine dehydrogenase 1: thrA (BCc_127).
* 4-Phospho-L-aspartate <=> L-Aspartate 4-semialdehyde. L-Aspartate 4-semialdehyde + Orthophosphate + NADP+ <=> 4-Phospho-L-aspartate + NADPH + H+ (R02291, EC 1.2.1.11). Catalysed by aspartate-semialdehyde dehydrogenase: asd (BCc_277).
* D-Fructose 6-phosphate <=> D-Fructose 1,6-bisphosphate. ATP + D-Fructose 6-phosphate <=> ADP + D-Fructose 1,6-bisphosphate (R00756, EC 2.7.1.11). Catalysed by 6-phosphofructokinase 1: pfkA (BCc_187).
* Pyruvate <=> Phosphoenolpyruvate. ATP + Pyruvate <=> ADP + Phosphoenolpyruvate (R00200, EC 2.7.1.40). Catalysed by pyruvate kinase: pykA (BCc_198).
* Pyruvate <=> Acetyl-CoA. Pyruvate + CoA + NAD+ <=> Acetyl-CoA + CO2 + NADH + H+ (R00209, EC 1.2.1.104). Catalysed by pyruvate dehydrogenase E1 component: aceE (BCc_131); dihydrolipoyl dehydrogenase: lpdA (BCc_133); pyruvate dehydrogenase E2 component (dihydrolipoyllysine-residue acetyltransferase): aceF (BCc_132).
* 2-Oxoglutarate <=> Succinyl-CoA. 2-Oxoglutarate + CoA + NAD+ <=> Succinyl-CoA + CO2 + NADH + H+ (R08549, EC 1.2.1.105). Catalysed by 2-oxoglutarate dehydrogenase E1 component: sucA (BCc_184); dihydrolipoyl dehydrogenase: lpdA; 2-oxoglutarate dehydrogenase E2 component (dihydrolipoamide succinyltransferase): sucB (BCc_185).
* L-Glutamate <=> L-Glutamyl-tRNA(Glu). tRNA(Glu) + L-Glutamate + ATP <=> L-Glutamyl-tRNA(Glu) + Diphosphate + AMP (R05578, EC 6.1.1.17). Catalysed by glutamyl-tRNA synthetase: gltX (BCc_042).
* D-Ribose 5-phosphate <=> 5-Phospho-alpha-D-ribose 1-diphosphate. ATP + D-Ribose 5-phosphate <=> AMP + 5-Phospho-alpha-D-ribose 1-diphosphate (R01049, EC 2.7.6.1). Catalysed by ribose-phosphate pyrophosphokinase: prsA (BCc_110).
* L-Serine <=> 5,10-Methylenetetrahydromethanopterin. L-Serine + 5,6,7,8-Tetrahydromethanopterin <=> 5,10-Methylenetetrahydromethanopterin + Glycine + H2O (R09099, EC 2.1.2.1). Catalysed by glycine hydroxymethyltransferase: glyA.
* 2-Phospho-D-glycerate <=> 3-Phospho-D-glycerate (R01518, EC 5.4.2.11). Catalysed by 2,3-bisphosphoglycerate-dependent phosphoglycerate mutase: gpmA (BCc_186).
* alpha-D-Glucose 6-phosphate <=> beta-D-Fructose 6-phosphate (R02740, EC 5.3.1.9). Catalysed by glucose-6-phosphate isomerase: pgi.
* L-Aspartate 4-semialdehyde <=> (2S,4S)-4-Hydroxy-2,3,4,5-tetrahydrodipicolinate. L-Aspartate 4-semialdehyde + Pyruvate <=> (2S,4S)-4-Hydroxy-2,3,4,5-tetrahydrodipicolinate + H2O (R10147, EC 4.3.3.7). Catalysed by 4-hydroxy-tetrahydrodipicolinate synthase: dapA (BCc_060).
* D-Fructose 1-phosphate <=> Glycerone phosphate. D-Fructose 1-phosphate <=> Glycerone phosphate + D-Glyceraldehyde (R02568, EC 4.1.2.13). Catalysed by fructose-bisphosphate aldolase, class II: fba.
* L-Homoserine <=> O-Phospho-L-homoserine. ATP + L-Homoserine <=> ADP + O-Phospho-L-homoserine (R01771, EC 2.7.1.39). Catalysed by homoserine kinase: thrB (BCc_126).
* O-Phospho-L-homoserine <=> L-Threonine. O-Phospho-L-homoserine + H2O <=> L-Threonine + Orthophosphate (R01466, EC 4.2.3.1). Catalysed by threonine synthase: thrC (BCc_125).
* L-Homoserine <=> L-Aspartate 4-semialdehyde. L-Homoserine + NAD+ <=> L-Aspartate 4-semialdehyde + NADH + H+ (R01773, EC 1.1.1.3). Catalysed by bifunctional aspartokinase / homoserine dehydrogenase 1: thrA.
* L-Homoserine <=> L-Aspartate 4-semialdehyde. L-Homoserine + NADP+ <=> L-Aspartate 4-semialdehyde + NADPH + H+ (R01775, EC 1.1.1.3). Catalysed by bifunctional aspartokinase / homoserine dehydrogenase 1: thrA.
* N-Succinyl-LL-2,6-diaminoheptanedioate <=> LL-2,6-Diaminoheptanedioate. N-Succinyl-LL-2,6-diaminoheptanedioate + H2O <=> Succinate + LL-2,6-Diaminoheptanedioate (R02734, EC 3.5.1.18). Catalysed by succinyl-diaminopimelate desuccinylase: dapE (BCc_059).
* LL-2,6-Diaminoheptanedioate <=> meso-2,6-Diaminoheptanedioate (R02735, EC 5.1.1.7). Catalysed by diaminopimelate epimerase: dapF (BCc_380).
* meso-2,6-Diaminoheptanedioate <=> L-Lysine. meso-2,6-Diaminoheptanedioate <=> L-Lysine + CO2 (R00451, EC 4.1.1.20). Catalysed by diaminopimelate decarboxylase: lysA (BCc_271).
* O-Phospho-L-serine <=> 3-Phosphonooxypyruvate. O-Phospho-L-serine + 2-Oxoglutarate <=> 3-Phosphonooxypyruvate + L-Glutamate (R04173, EC 2.6.1.52). Catalysed by phosphoserine aminotransferase: serC (BCc_192).
* 2,3,4,5-Tetrahydrodipicolinate <=> (2S,4S)-4-Hydroxy-2,3,4,5-tetrahydrodipicolinate. 2,3,4,5-Tetrahydrodipicolinate + NAD+ + H2O <=> (2S,4S)-4-Hydroxy-2,3,4,5-tetrahydrodipicolinate + NADH + H+ (R04198, EC 1.17.1.8). Catalysed by 4-hydroxy-tetrahydrodipicolinate reductase: dapB (BCc_092).
* 2,3,4,5-Tetrahydrodipicolinate <=> (2S,4S)-4-Hydroxy-2,3,4,5-tetrahydrodipicolinate. 2,3,4,5-Tetrahydrodipicolinate + NADP+ + H2O <=> (2S,4S)-4-Hydroxy-2,3,4,5-tetrahydrodipicolinate + NADPH + H+ (R04199, EC 1.17.1.8). Catalysed by 4-hydroxy-tetrahydrodipicolinate reductase: dapB.
* 2,3,4,5-Tetrahydrodipicolinate <=> N-Succinyl-2-L-amino-6-oxoheptanedioate. Succinyl-CoA + 2,3,4,5-Tetrahydrodipicolinate + H2O <=> CoA + N-Succinyl-2-L-amino-6-oxoheptanedioate (R04365, EC 2.3.1.117). Catalysed by 2,3,4,5-tetrahydropyridine-2,6-dicarboxylate N-succinyltransferase: dapD (BCc_140).

Other genes on the map
* fdx (BCc_395): ferredoxin [K04755]

Modules complete in this genome
* Pentose phosphate pathway (Pentose phosphate cycle) (M00004)
* Pentose phosphate pathway, oxidative phase, glucose-6P => ribulose-5P (M00006)
* Pentose phosphate pathway, non-oxidative phase, fructose-6P => ribose-5P (M00007)
